Fatty Acid Degradation in Desulforamulus reducens MI-1
Subsystem of KBase model GCF_000016165.1, a genome-scale metabolic model of Desulforamulus reducens MI-1. It holds 5 reactions and 11 genes.
The model file names no subsystems; reactions are grouped by the subsystem or pathway that their identifiers have in BiGG, VMH, KEGG or MetaCyc, so a group may be only a fragment of its pathway.

1. (S)-3-Hydroxybutanoyl-CoA:NAD+ oxidoreductase (rxn01451_c0), EC 1.1.1.211, 1.1.1.35
   NAD + (S)-3-Hydroxybutyryl-CoA <-> NADH + H+ + Acetoacetyl-CoA  (cytosol)
   Genes: DRED_RS10095 and DRED_RS01845

2. Acetyl-CoA:acetyl-CoA C-acetyltransferase (rxn00178_c0), EC 2.3.1.9
   2 Acetyl-CoA <-> CoA + Acetoacetyl-CoA  (cytosol)
   Genes: DRED_RS02140 or (DRED_RS08025 and DRED_RS01850 and DRED_RS10105) or (DRED_RS08025 and DRED_RS01850 and DRED_RS10105 and DRED_RS09550)

3. acyl-CoA dehydrogenase (octanoyl-CoA) (rxn10011_c0)
   NADH + H+ + (2E)-Octenoyl-CoA -> NAD + Octanoyl-CoA  (cytosol)
   Genes: DRED_RS08020 and DRED_RS02150 and DRED_RS01865

4. acyl-CoA dehydrogenase (tetradecanoyl-CoA) (rxn10014_c0)
   NADH + H+ + (2E)-Tetradecenoyl-CoA -> NAD + Myristoyl-CoA  (cytosol)
   Genes: DRED_RS08020 and DRED_RS02150 and DRED_RS01865

5. (S)-3-Hydroxybutanoyl-CoA hydro-lyase (rxn02167_c0), EC 4.2.1.-, 4.2.1.17, 4.2.1.55
   (S)-3-Hydroxybutyryl-CoA <-> H2O + Crotonyl-CoA  (cytosol)
   Genes: DRED_RS09485